Nitrogen cycle - Nitrosomonas communis
KEGG pathway nco01310
Organism: Nitrosomonas communis (Prokaryotes > Bacteria > Betaproteobacteria > Nitrosomonas)
Genes are placed on KEGG's reference pathway by orthology. The organism may not use every step.
Class: Pathway map

[Nitrification, ammonia => nitrite (module M00528, complete in this genome)]
(1) Ammonia => Hydroxylamine. Ammonia + Oxygen + Ubiquinol <=> Hydroxylamine + H2O + Ubiquinone (R00148, EC 1.14.99.39). Catalysed by methane/ammonia monooxygenase subunit B: AAW31_01080, AAW31_05375; methane/ammonia monooxygenase subunit C: AAW31_01090, AAW31_05385; ammonia monooxygenase subunit A: AAW31_01085, AAW31_05380.
(2) Hydroxylamine => Nitrite. Hydroxylamine + H2O + 4 Ferricytochrome c <=> Nitrite + 4 Ferrocytochrome c + 5 H+ (R10164, EC 1.7.2.6). Catalysed by hydroxylamine dehydrogenase: AAW31_01285, AAW31_16290, AAW31_18275.

[Further reactions]
* Nitric oxide => Nitrous oxide. 2 Nitric oxide + 2 Ferrocytochrome c + 2 H+ <=> Nitrous oxide + 2 Ferricytochrome c + H2O (R00294, EC 1.7.2.5). Catalysed by nitric oxide reductase subunit C: AAW31_10555; nitric oxide reductase subunit B: AAW31_10560.

[Modules complete in this genome]
* Nitrification, ammonia => nitrite (M00528)
